One subsystem of 2702.474 (emmamglass/bacterialvaginosis_interactions), a genome-scale metabolic model of Gardnerella vaginalis: 14 reactions and 9 genes.
The model file names no subsystems; reactions are grouped by the subsystem or pathway that their identifiers have in BiGG, VMH, KEGG or MetaCyc, so a group may be only a fragment of its pathway.
Gene identifiers with a prefix, such as lpil:LIP_0154, appear to be sequence matches in KEGG and can belong to other species.

reaction | equation | compartment | EC | gene rule | PMID
5-Formyltetrahydrofolate Cyclo-Ligase | 5-Formyltetrahydrofolate + ATP -> ADP + Phosphate + 5-10-Methenyltetrahydrofolate | cytosol | 6.3.3.2 | lpil:LIP_0154 | -
N2-Formyl-N1-(5-phospho-D-ribosyl)glycinamide formyltransferase | N-Formyl-GAR + 2 H+ + Tetrahydrofolate <-> 5-10-Methenyltetrahydrofolate + H2O + GAR | cytosol | 2.1.2.2 | gva:HMPREF0424_1029 | -
Methenyltetrahydrofolate Cyclohydrolase | H+ + 10-Formyltetrahydrofolate <-> H2O + 5-10-Methenyltetrahydrofolate | cytosol | 3.5.4.9 | gva:HMPREF0424_0600 | -
Methylenetetrahydrofolate Dehydrogenase (Nadp+) | NADPH + 5-10-Methenyltetrahydrofolate <-> NADP + 5-10-Methylenetetrahydrofolate | cytosol | 1.5.1.5 | gva:HMPREF0424_0600 | -
5-Methyltetrahydrofolate:Nad+ Oxidoreductase | NADH + H+ + 5-10-Methylenetetrahydrofolate <-> NAD + 5-Methyltetrahydrofolate | cytosol | 1.5.1.20 | gva:HMPREF0424_0933 | -
5,10-methylenetetrahydrofolate reductase (FADH)-(NADP) | NADPH + H+ + 5-10-Methylenetetrahydrofolate <-> NADP + 5-Methyltetrahydrofolate | cytosol | 1.5.1.20 | gva:HMPREF0424_0933 | -
10-Formyltetrahydrofolate:L-methionyl-tRNA N-formyltransferase | 10-Formyltetrahydrofolate + L-Methionyl-tRNA <-> Tetrahydrofolate + N-Formylmethionyl-tRNA + H+ | cytosol | 2.1.2.9 | tmr:Tmar_0918 or thep:DYI95_004580 or gva:HMPREF0424_0899 | -
Formate--Tetrahydrofolate Ligase | ATP + Formate + Tetrahydrofolate <-> ADP + Phosphate + 10-Formyltetrahydrofolate | cytosol | 6.3.4.3 | gva:HMPREF0424_1261 | -
5,6,7,8-Tetrahydrofolate:Nadp+ Oxidoreductase | Folate + 2 NADPH + 2 H+ <-> 2 NADP + Tetrahydrofolate | cytosol | 1.5.1.3 | gva:HMPREF0424_0405 | -
5,6,7,8-tetrahydrofolate:NADP+ oxidoreductase | NADP + Tetrahydrofolate <-> NADPH + H+ + Dihydrofolate | cytosol | 1.5.1.3 | gva:HMPREF0424_0405 | -
Dihydrofolate:NAD+ oxidoreductase | NAD + Dihydrofolate <-> NADH + H+ + Folate | cytosol | 1.5.1.3 | gva:HMPREF0424_0405 | -
5,6,7,8-Tetrahydrofolate:NAD+ oxidoreductase | 2 NAD + Tetrahydrofolate <-> 2 NADH + 2 H+ + Folate | cytosol | 1.5.1.3 | gva:HMPREF0424_0405 | -
Dihydrofolate:NADP+ oxidoreductase | NADP + Dihydrofolate <-> NADPH + H+ + Folate | cytosol | 1.5.1.3 | gva:HMPREF0424_0405 | -
5,6,7,8-Tetrahydrofolate:NAD+ oxidoreductase | NADH + H+ + Dihydrofolate <-> NAD + Tetrahydrofolate | cytosol | 1.5.1.3 | gva:HMPREF0424_0405 | -

Genes: tmr:Tmar_0918, thep:DYI95_004580, gva:HMPREF0424_0899, gva:HMPREF0424_1029, gva:HMPREF0424_0600, gva:HMPREF0424_0933, lpil:LIP_0154, gva:HMPREF0424_1261, gva:HMPREF0424_0405

Subsystem: One carbon pool by folate